Pathway: Biosynthesis of amino acids - Arcobacter defluvii
KEGG pathway adz01230
Organism: Arcobacter defluvii (Prokaryotes > Bacteria > Campylobacterota > Arcobacter)
Derived from the reference map by orthology, which does not show that the pathway is active here.
Class: Pathway map

This map presents a modular architecture of the biosynthesis pathways of twenty amino acids, which may be viewed as consisting of the core part and its extensions. The core part is the KEGG module for conversion of three-carbon compounds from glyceraldehyde-3P to pyruvate, together with the pathways around serine and glycine. This KEGG module is the most conserved one in the KEGG MODULE database and is found in almost all the completely sequenced genomes. The extensions are the pathways containing the reaction modules RM001, RM033, RM032, and RM002 for biosynthesis of branched-chain amino acids (left) and basic amino acids (bottom), and the pathways for biosynthesis of histidine and aromatic amino acids (top right). It is interesting to note that the so-called essential amino acids that cannot be synthesized in human and other organisms generally appear in these extensions. Furthermore, the bottom extension of basic amino acids appears to be most divergent containing multiple pathways for lysine biosynthesis and multiple gene sets for arginine biosynthesis.

Valine/isoleucine biosynthesis, pyruvate => valine / 2-oxobutanoate => isoleucine (module M00019, complete in this genome):
1) Pyruvate => (S)-2-Acetolactate. (S)-2-Acetolactate + CO2 <=> 2 Pyruvate (R00226, EC 2.2.1.6). Catalysed by acetolactate synthase I/II/III large subunit: ilvI (ADFLV_1540), als (ADFLV_2925); acetolactate synthase I/III small subunit: ilvH (ADFLV_1541).
2) (S)-2-Acetolactate <=> 3-Hydroxy-3-methyl-2-oxobutanoic acid (R05071, EC 1.1.1.86). Catalysed by ketol-acid reductoisomerase: ilvC (ADFLV_0386).
3) 3-Hydroxy-3-methyl-2-oxobutanoic acid => (R)-2,3-Dihydroxy-3-methylbutanoate. (R)-2,3-Dihydroxy-3-methylbutanoate + NADP+ <=> 3-Hydroxy-3-methyl-2-oxobutanoic acid + NADPH + H+ (R04440, EC 1.1.1.86). Catalysed by ketol-acid reductoisomerase: ilvC.
- Alternative to steps 2-3: (S)-2-Acetolactate => (R)-2,3-Dihydroxy-3-methylbutanoate. (R)-2,3-Dihydroxy-3-methylbutanoate + NADP+ <=> (S)-2-Acetolactate + NADPH + H+ (R04439, EC 1.1.1.86). Catalysed by ketol-acid reductoisomerase: ilvC.
4) (R)-2,3-Dihydroxy-3-methylbutanoate => 3-Methyl-2-oxobutanoic acid. (R)-2,3-Dihydroxy-3-methylbutanoate <=> 3-Methyl-2-oxobutanoic acid + H2O (R04441, EC 4.2.1.9). Catalysed by dihydroxy-acid dehydratase: ilvD (ADFLV_2767).
5) 3-Methyl-2-oxobutanoic acid <=> L-Valine. L-Valine + 2-Oxoglutarate <=> 3-Methyl-2-oxobutanoic acid + L-Glutamate (R01214, EC 2.6.1.42). Catalysed by branched-chain amino acid aminotransferase: ilvE (ADFLV_0210).
6) New starting compound: 2-Oxobutanoate => (S)-2-Aceto-2-hydroxybutanoate. Pyruvate + 2-Oxobutanoate <=> (S)-2-Aceto-2-hydroxybutanoate + CO2 (R08648, EC 2.2.1.6). Catalysed by acetolactate synthase I/II/III large subunit: ilvI, als; acetolactate synthase I/III small subunit: ilvH.
7) (S)-2-Aceto-2-hydroxybutanoate <=> (R)-3-Hydroxy-3-methyl-2-oxopentanoate (R05069, EC 1.1.1.86). Catalysed by ketol-acid reductoisomerase: ilvC.
8) (R)-3-Hydroxy-3-methyl-2-oxopentanoate => (R)-2,3-Dihydroxy-3-methylpentanoate. (R)-2,3-Dihydroxy-3-methylpentanoate + NADP+ <=> (R)-3-Hydroxy-3-methyl-2-oxopentanoate + NADPH + H+ (R05068, EC 1.1.1.86). Catalysed by ketol-acid reductoisomerase: ilvC.
9) (R)-2,3-Dihydroxy-3-methylpentanoate => (S)-3-Methyl-2-oxopentanoic acid. (R)-2,3-Dihydroxy-3-methylpentanoate <=> (S)-3-Methyl-2-oxopentanoic acid + H2O (R05070, EC 4.2.1.9). Catalysed by dihydroxy-acid dehydratase: ilvD.
10) (S)-3-Methyl-2-oxopentanoic acid <=> L-Isoleucine. L-Isoleucine + 2-Oxoglutarate <=> (S)-3-Methyl-2-oxopentanoic acid + L-Glutamate (R02199, EC 2.6.1.42). Catalysed by branched-chain amino acid aminotransferase: ilvE.

Lysine biosynthesis, succinyl-DAP pathway, aspartate => lysine (module M00016, complete in this genome):
1) L-Aspartate => 4-Phospho-L-aspartate. ATP + L-Aspartate <=> ADP + 4-Phospho-L-aspartate (R00480, EC 2.7.2.4). Catalysed by aspartate kinase: lysC (ADFLV_1567).
2) 4-Phospho-L-aspartate => L-Aspartate 4-semialdehyde. L-Aspartate 4-semialdehyde + Orthophosphate + NADP+ <=> 4-Phospho-L-aspartate + NADPH + H+ (R02291, EC 1.2.1.11). Catalysed by aspartate-semialdehyde dehydrogenase: asd (ADFLV_2366).
3) L-Aspartate 4-semialdehyde => (2S,4S)-4-Hydroxy-2,3,4,5-tetrahydrodipicolinate. L-Aspartate 4-semialdehyde + Pyruvate <=> (2S,4S)-4-Hydroxy-2,3,4,5-tetrahydrodipicolinate + H2O (R10147, EC 4.3.3.7). Catalysed by 4-hydroxy-tetrahydrodipicolinate synthase: dapA (ADFLV_1044).
4) (2S,4S)-4-Hydroxy-2,3,4,5-tetrahydrodipicolinate => 2,3,4,5-Tetrahydrodipicolinate. 2,3,4,5-Tetrahydrodipicolinate + NAD+ + H2O <=> (2S,4S)-4-Hydroxy-2,3,4,5-tetrahydrodipicolinate + NADH + H+ (R04198, EC 1.17.1.8). Catalysed by 4-hydroxy-tetrahydrodipicolinate reductase: dapB (ADFLV_2711). Alternatively: 2,3,4,5-Tetrahydrodipicolinate + NADP+ + H2O <=> (2S,4S)-4-Hydroxy-2,3,4,5-tetrahydrodipicolinate + NADPH + H+ (R04199, EC 1.17.1.8). Catalysed by 4-hydroxy-tetrahydrodipicolinate reductase: dapB.
5) 2,3,4,5-Tetrahydrodipicolinate => N-Succinyl-2-L-amino-6-oxoheptanedioate. Succinyl-CoA + 2,3,4,5-Tetrahydrodipicolinate + H2O <=> CoA + N-Succinyl-2-L-amino-6-oxoheptanedioate (R04365, EC 2.3.1.117). Catalysed by 2,3,4,5-tetrahydropyridine-2,6-dicarboxylate N-succinyltransferase: dapD (ADFLV_1890).
6) N-Succinyl-2-L-amino-6-oxoheptanedioate => N-Succinyl-LL-2,6-diaminoheptanedioate. N-Succinyl-LL-2,6-diaminoheptanedioate + 2-Oxoglutarate <=> N-Succinyl-2-L-amino-6-oxoheptanedioate + L-Glutamate (R04475, EC 2.6.1.17). Catalysed by acetylornithine/N-succinyldiaminopimelate aminotransferase: argD (ADFLV_0409), argDII (ADFLV_2015).
7) N-Succinyl-LL-2,6-diaminoheptanedioate => LL-2,6-Diaminoheptanedioate. N-Succinyl-LL-2,6-diaminoheptanedioate + H2O <=> Succinate + LL-2,6-Diaminoheptanedioate (R02734, EC 3.5.1.18). Catalysed by succinyl-diaminopimelate desuccinylase: dapE (ADFLV_1753).
8) LL-2,6-Diaminoheptanedioate <=> meso-2,6-Diaminoheptanedioate (R02735, EC 5.1.1.7). Catalysed by diaminopimelate epimerase: dapF (ADFLV_0184).
9) meso-2,6-Diaminoheptanedioate => L-Lysine. meso-2,6-Diaminoheptanedioate <=> L-Lysine + CO2 (R00451, EC 4.1.1.20). Catalysed by diaminopimelate decarboxylase: lysA (ADFLV_2730).

Methionine biosynthesis, aspartate => homoserine => methionine (module M00017, complete in this genome):
1) L-Aspartate => 4-Phospho-L-aspartate. Reaction R00480 (lysC), as in step 1 of module M00016.
2) 4-Phospho-L-aspartate => L-Aspartate 4-semialdehyde. Reaction R02291 (asd), as in step 2 of module M00016.
3) L-Aspartate 4-semialdehyde => L-Homoserine. L-Homoserine + NAD+ <=> L-Aspartate 4-semialdehyde + NADH + H+ (R01773, EC 1.1.1.3). Catalysed by homoserine dehydrogenase: hom (ADFLV_0158). Alternatively: L-Homoserine + NADP+ <=> L-Aspartate 4-semialdehyde + NADPH + H+ (R01775, EC 1.1.1.3). Catalysed by homoserine dehydrogenase: hom.
4) L-Homoserine => O-Succinyl-L-homoserine. Succinyl-CoA + L-Homoserine <=> CoA + O-Succinyl-L-homoserine (R01777, EC 2.3.1.46). Catalysed by homoserine O-acetyltransferase/O-succinyltransferase: metX (ADFLV_1228).
5) O-Succinyl-L-homoserine => L-Cystathionine. O-Succinyl-L-homoserine + L-Cysteine <=> L-Cystathionine + Succinate (R03260, EC 2.5.1.48). Catalysed by cystathionine gamma-synthase: ADFLV_2280.
6) From the product of step 3: L-Homoserine => O-Phospho-L-homoserine. ATP + L-Homoserine <=> ADP + O-Phospho-L-homoserine (R01771, EC 2.7.1.39). Catalysed by homoserine kinase: thrB (ADFLV_2679).
7) O-Phospho-L-homoserine => L-Cystathionine. Reaction R13363. No gene is listed for this step.
8) L-Cystathionine => L-Homocysteine. L-Cystathionine + H2O <=> L-Homocysteine + Ammonia + Pyruvate (R01286, EC 4.4.1.13). Catalysed by cysteine-S-conjugate beta-lyase: metC (ADFLV_2279); cysteine-S-conjugate beta-lyase: ADFLV_0473.
9) L-Homocysteine => L-Methionine. 5-Methyltetrahydrofolate + L-Homocysteine <=> Tetrahydrofolate + L-Methionine (R00946, EC 2.1.1.13). Catalysed by 5-methyltetrahydrofolate--homocysteine methyltransferase: metH (ADFLV_0214). Alternatively: 5-Methyltetrahydropteroyltri-L-glutamate + L-Homocysteine <=> Tetrahydropteroyltri-L-glutamate + L-Methionine (R04405, EC 2.1.1.14). Catalysed by 5-methyltetrahydropteroyltriglutamate--homocysteine methyltransferase: metE (ADFLV_2645).

Histidine biosynthesis, PRPP => histidine (module M00026, complete in this genome):
1) 5-Phospho-alpha-D-ribose 1-diphosphate => 1-(5-Phospho-D-ribosyl)-ATP. 1-(5-Phospho-D-ribosyl)-ATP + Diphosphate <=> ATP + 5-Phospho-alpha-D-ribose 1-diphosphate (R01071, EC 2.4.2.17). Catalysed by ATP phosphoribosyltransferase: hisG(S) (ADFLV_0482).
2) 1-(5-Phospho-D-ribosyl)-ATP => Phosphoribosyl-AMP. 1-(5-Phospho-D-ribosyl)-ATP + H2O <=> Phosphoribosyl-AMP + Diphosphate (R04035, EC 3.6.1.31). Catalysed by phosphoribosyl-AMP cyclohydrolase / phosphoribosyl-ATP pyrophosphohydrolase: hisIE (ADFLV_0207).
3) Phosphoribosyl-AMP => 5-(5-Phospho-D-ribosylaminoformimino)-1-(5-phosphoribosyl)-imidazole-4-carboxamide. Phosphoribosyl-AMP + H2O <=> 5-(5-Phospho-D-ribosylaminoformimino)-1-(5-phosphoribosyl)-imidazole-4-carboxamide (R04037, EC 3.5.4.19). Catalysed by phosphoribosyl-AMP cyclohydrolase / phosphoribosyl-ATP pyrophosphohydrolase: hisIE.
4) 5-(5-Phospho-D-ribosylaminoformimino)-1-(5-phosphoribosyl)-imidazole-4-carboxamide <=> N-(5'-Phospho-D-1'-ribulosylformimino)-5-amino-1-(5''-phospho-D-ribosyl)-4-imidazolecarboxamide (R04640, EC 5.3.1.16). Catalysed by phosphoribosylformimino-5-aminoimidazole carboxamide ribotide isomerase: hisA (ADFLV_0622).
5) N-(5'-Phospho-D-1'-ribulosylformimino)-5-amino-1-(5''-phospho-D-ribosyl)-4-imidazolecarboxamide => D-erythro-1-(Imidazol-4-yl)glycerol 3-phosphate. N-(5'-Phospho-D-1'-ribulosylformimino)-5-amino-1-(5''-phospho-D-ribosyl)-4-imidazolecarboxamide + L-Glutamine <=> D-erythro-1-(Imidazol-4-yl)glycerol 3-phosphate + 1-(5'-Phosphoribosyl)-5-amino-4-imidazolecarboxamide + L-Glutamate (R04558, EC 4.3.2.10). Catalysed by imidazole glycerol-phosphate synthase subunit HisF: hisF (ADFLV_0141); imidazole glycerol-phosphate synthase subunit HisH: hisH (ADFLV_0624).
6) D-erythro-1-(Imidazol-4-yl)glycerol 3-phosphate => 3-(Imidazol-4-yl)-2-oxopropyl phosphate. D-erythro-1-(Imidazol-4-yl)glycerol 3-phosphate <=> 3-(Imidazol-4-yl)-2-oxopropyl phosphate + H2O (R03457, EC 4.2.1.19). Catalysed by imidazoleglycerol-phosphate dehydratase: hisB (ADFLV_1191).
7) 3-(Imidazol-4-yl)-2-oxopropyl phosphate => L-Histidinol phosphate. L-Histidinol phosphate + 2-Oxoglutarate <=> 3-(Imidazol-4-yl)-2-oxopropyl phosphate + L-Glutamate (R03243, EC 2.6.1.9). Catalysed by histidinol-phosphate aminotransferase: hisC (ADFLV_2728).
8) L-Histidinol phosphate => L-Histidinol. L-Histidinol phosphate + H2O <=> L-Histidinol + Orthophosphate (R03013, EC 3.1.3.15). Catalysed by histidinol-phosphatase (PHP family): hisJ (ADFLV_2598).
9) L-Histidinol => L-Histidinal. L-Histidinol + NAD+ <=> L-Histidinal + NADH + H+ (R03012, EC 1.1.1.23). Catalysed by histidinol dehydrogenase: hisD (ADFLV_0525).
10) L-Histidinal => L-Histidine. L-Histidinal + H2O + NAD+ <=> L-Histidine + NADH + H+ (R01163, EC 1.1.1.23). Catalysed by histidinol dehydrogenase: hisD.

Shikimate pathway, phosphoenolpyruvate + erythrose-4P => chorismate (module M00022, complete in this genome):
1) Phosphoenolpyruvate + D-Erythrose 4-phosphate => 2-Dehydro-3-deoxy-D-arabino-heptonate 7-phosphate. Phosphoenolpyruvate + D-Erythrose 4-phosphate + H2O <=> 2-Dehydro-3-deoxy-D-arabino-heptonate 7-phosphate + Orthophosphate (R01826, EC 2.5.1.54). Catalysed by 3-deoxy-7-phosphoheptulonate synthase: aroG (ADFLV_0373).
2) 2-Dehydro-3-deoxy-D-arabino-heptonate 7-phosphate => 3-Dehydroquinate. 2-Dehydro-3-deoxy-D-arabino-heptonate 7-phosphate <=> 3-Dehydroquinate + Orthophosphate (R03083, EC 4.2.3.4). Catalysed by 3-dehydroquinate synthase: aroB (ADFLV_1765).
3) 3-Dehydroquinate => 3-Dehydroshikimate. 3-Dehydroquinate <=> 3-Dehydroshikimate + H2O (R03084, EC 4.2.1.10). Catalysed by 3-dehydroquinate dehydratase II: aroD (ADFLV_0634).
4) 3-Dehydroshikimate => Shikimate. Shikimate + NADP+ <=> 3-Dehydroshikimate + NADPH + H+ (R02413, EC 1.1.1.25). Catalysed by shikimate dehydrogenase: aroE (ADFLV_1469).
5) Shikimate => Shikimate 3-phosphate. ATP + Shikimate <=> ADP + Shikimate 3-phosphate (R02412, EC 2.7.1.71). Catalysed by shikimate kinase: aroK (ADFLV_0524).
6) Shikimate 3-phosphate => 5-O-(1-Carboxyvinyl)-3-phosphoshikimate. Phosphoenolpyruvate + Shikimate 3-phosphate <=> Orthophosphate + 5-O-(1-Carboxyvinyl)-3-phosphoshikimate (R03460, EC 2.5.1.19). Catalysed by 3-phosphoshikimate 1-carboxyvinyltransferase: aroA (ADFLV_2669).
7) 5-O-(1-Carboxyvinyl)-3-phosphoshikimate => Chorismate. 5-O-(1-Carboxyvinyl)-3-phosphoshikimate <=> Chorismate + Orthophosphate (R01714, EC 4.2.3.5). Catalysed by chorismate synthase: aroC (ADFLV_2142).

Tryptophan biosynthesis, chorismate => tryptophan (module M00023, complete in this genome):
1) Chorismate => Anthranilate. Chorismate + Ammonia <=> Anthranilate + Pyruvate + H2O (R00985, EC 4.1.3.27). Catalysed by anthranilate synthase component I: trpE (ADFLV_0804); anthranilate synthase component II: trpG (ADFLV_2615). Alternatively: Chorismate + L-Glutamine <=> Anthranilate + Pyruvate + L-Glutamate (R00986, EC 4.1.3.27). Catalysed by anthranilate synthase component I: trpE; anthranilate synthase component II: trpG.
2) Anthranilate => N-(5-Phospho-D-ribosyl)anthranilate. N-(5-Phospho-D-ribosyl)anthranilate + Diphosphate <=> Anthranilate + 5-Phospho-alpha-D-ribose 1-diphosphate (R01073, EC 2.4.2.18). Catalysed by anthranilate phosphoribosyltransferase: ADFLV_0505, trpD (ADFLV_1659).
3) N-(5-Phospho-D-ribosyl)anthranilate <=> 1-(2-Carboxyphenylamino)-1-deoxy-D-ribulose 5-phosphate (R03509, EC 5.3.1.24). Catalysed by phosphoribosylanthranilate isomerase: trpF (ADFLV_1025).
4) 1-(2-Carboxyphenylamino)-1-deoxy-D-ribulose 5-phosphate => Indoleglycerol phosphate. 1-(2-Carboxyphenylamino)-1-deoxy-D-ribulose 5-phosphate <=> Indoleglycerol phosphate + CO2 + H2O (R03508, EC 4.1.1.48). Catalysed by indole-3-glycerol phosphate synthase: trpC (ADFLV_1035).
5) Indoleglycerol phosphate => L-Tryptophan. L-Serine + Indoleglycerol phosphate <=> L-Tryptophan + D-Glyceraldehyde 3-phosphate + H2O (R02722, EC 4.2.1.20). Catalysed by tryptophan synthase alpha chain: trpA (ADFLV_2345); tryptophan synthase beta chain: trpB1 (ADFLV_0844), trpB2 (ADFLV_1677).

Glycolysis, core module involving three-carbon compounds (module M00002, complete in this genome):
1) Glycerone phosphate <=> D-Glyceraldehyde 3-phosphate. D-Glyceraldehyde 3-phosphate <=> Glycerone phosphate (R01015, EC 5.3.1.1). Catalysed by triosephosphate isomerase (TIM): tpiA (ADFLV_2732).
2) D-Glyceraldehyde 3-phosphate <=> 3-Phospho-D-glyceroyl phosphate. D-Glyceraldehyde 3-phosphate + Orthophosphate + NAD+ <=> 3-Phospho-D-glyceroyl phosphate + NADH + H+ (R01061, EC 1.2.1.12). Catalysed by glyceraldehyde 3-phosphate dehydrogenase (phosphorylating): ADFLV_0188, gapA (ADFLV_2734).
3) 3-Phospho-D-glyceroyl phosphate <=> 3-Phospho-D-glycerate. ATP + 3-Phospho-D-glycerate <=> ADP + 3-Phospho-D-glyceroyl phosphate (R01512, EC 2.7.2.3). Catalysed by phosphoglycerate kinase: ADFLV_2733.
4) 3-Phospho-D-glycerate <=> 2-Phospho-D-glycerate. 2-Phospho-D-glycerate <=> 3-Phospho-D-glycerate (R01518, EC 5.4.2.12). Catalysed by 2,3-bisphosphoglycerate-independent phosphoglycerate mutase: pgm (ADFLV_2594).
5) 2-Phospho-D-glycerate <=> Phosphoenolpyruvate. 2-Phospho-D-glycerate <=> Phosphoenolpyruvate + H2O (R00658, EC 4.2.1.11). Catalysed by enolase 1/2/3: eno (ADFLV_2839).
6) Phosphoenolpyruvate => Pyruvate. ATP + Pyruvate <=> ADP + Phosphoenolpyruvate (R00200, EC 2.7.1.40). Catalysed by pyruvate kinase: pykF (ADFLV_0407).

Ornithine biosynthesis, glutamate => ornithine (module M00028, complete in this genome):
1) L-Glutamate => N-Acetyl-L-glutamate. Acetyl-CoA + L-Glutamate <=> CoA + N-Acetyl-L-glutamate (R00259, EC 2.3.1.1). Catalysed by amino-acid N-acetyltransferase: ADFLV_1196; glutamate N-acetyltransferase / amino-acid N-acetyltransferase: argJ (ADFLV_2369).
2) N-Acetyl-L-glutamate => N-Acetyl-L-glutamate 5-phosphate. ATP + N-Acetyl-L-glutamate <=> ADP + N-Acetyl-L-glutamate 5-phosphate (R02649, EC 2.7.2.8). Catalysed by acetylglutamate kinase: argB (ADFLV_2650).
3) N-Acetyl-L-glutamate 5-phosphate => N-Acetyl-L-glutamate 5-semialdehyde. N-Acetyl-L-glutamate 5-semialdehyde + Orthophosphate + NADP+ <=> N-Acetyl-L-glutamate 5-phosphate + NADPH + H+ (R03443, EC 1.2.1.38). Catalysed by N-acetyl-gamma-glutamyl-phosphate reductase: argCII (ADFLV_1198).
4) N-Acetyl-L-glutamate 5-semialdehyde => N-Acetylornithine. N-Acetylornithine + 2-Oxoglutarate <=> N-Acetyl-L-glutamate 5-semialdehyde + L-Glutamate (R02283, EC 2.6.1.11). Catalysed by acetylornithine/N-succinyldiaminopimelate aminotransferase: argD, argDII.
5) N-Acetylornithine => L-Ornithine. N-Acetylornithine + L-Glutamate <=> L-Ornithine + N-Acetyl-L-glutamate (R02282, EC 2.3.1.35). Catalysed by glutamate N-acetyltransferase / amino-acid N-acetyltransferase: argJ.

Pentose phosphate pathway, non-oxidative phase, fructose-6P => ribose-5P (module M00007, complete in this genome):
1) D-Fructose 6-phosphate + D-Glyceraldehyde 3-phosphate <=> D-Erythrose 4-phosphate + D-Xylulose 5-phosphate (R01067, EC 2.2.1.1). Catalysed by transketolase: tkt (ADFLV_0318).
2) D-Erythrose 4-phosphate + D-Fructose 6-phosphate <=> Sedoheptulose 7-phosphate + D-Glyceraldehyde 3-phosphate. Sedoheptulose 7-phosphate + D-Glyceraldehyde 3-phosphate <=> D-Erythrose 4-phosphate + D-Fructose 6-phosphate (R08575, EC 2.2.1.2). Catalysed by transaldolase: tal (ADFLV_0372).
3) Sedoheptulose 7-phosphate + D-Glyceraldehyde 3-phosphate <=> D-Ribose 5-phosphate + D-Xylulose 5-phosphate (R01641, EC 2.2.1.1). Catalysed by transketolase: tkt.
4) D-Xylulose 5-phosphate <=> D-Ribulose 5-phosphate. D-Ribulose 5-phosphate <=> D-Xylulose 5-phosphate (R01529, EC 5.1.3.1). Catalysed by ribulose-phosphate 3-epimerase: rpe (ADFLV_1024).
5) D-Ribulose 5-phosphate <=> D-Ribose 5-phosphate. D-Ribose 5-phosphate <=> D-Ribulose 5-phosphate (R01056, EC 5.3.1.6). Catalysed by ribose 5-phosphate isomerase B: rpiB (ADFLV_0788).

Citrate cycle, first carbon oxidation, oxaloacetate => 2-oxoglutarate (module M00010, complete in this genome):
1) Oxaloacetate + Acetyl-CoA => Citrate. Citrate + CoA <=> Acetyl-CoA + H2O + Oxaloacetate (R00351, EC 2.3.3.1, 2.3.3.5). Catalysed by citrate synthase: gltA (ADFLV_0467); 2-methylcitrate synthase: prpC (ADFLV_0436).
2) Citrate => Isocitrate. Citrate <=> cis-Aconitate + H2O (R01325, EC 4.2.1.3). Catalysed by aconitate hydratase 2 / 2-methylisocitrate dehydratase: acnB (ADFLV_1954). Then: Isocitrate <=> cis-Aconitate + H2O (R01900, EC 4.2.1.3). Catalysed by aconitate hydratase 2 / 2-methylisocitrate dehydratase: acnB. Alternatively: Citrate <=> Isocitrate (R01324, EC 4.2.1.3). Catalysed by aconitate hydratase 2 / 2-methylisocitrate dehydratase: acnB.
3) Isocitrate => 2-Oxoglutarate. Isocitrate + NADP+ <=> Oxalosuccinate + NADPH + H+ (R01899, EC 1.1.1.42). Catalysed by isocitrate dehydrogenase: icd (ADFLV_1388). Then: Oxalosuccinate <=> 2-Oxoglutarate + CO2 (R00268, EC 1.1.1.42). Catalysed by isocitrate dehydrogenase: icd. Alternatively: Isocitrate + NADP+ <=> 2-Oxoglutarate + CO2 + NADPH + H+ (R00267, EC 1.1.1.42). Catalysed by isocitrate dehydrogenase: icd.

Proline biosynthesis, glutamate => proline (module M00015, complete in this genome):
1) L-Glutamate => L-Glutamyl 5-phosphate. ATP + L-Glutamate <=> ADP + L-Glutamyl 5-phosphate (R00239, EC 2.7.2.11). Catalysed by glutamate 5-kinase: proB (ADFLV_2134).
2) L-Glutamyl 5-phosphate => L-Glutamate 5-semialdehyde. L-Glutamate 5-semialdehyde + Orthophosphate + NADP+ <=> L-Glutamyl 5-phosphate + NADPH + H+ (R03313, EC 1.2.1.41). Catalysed by glutamate-5-semialdehyde dehydrogenase: proA (ADFLV_2325).
3) L-Glutamate 5-semialdehyde => (S)-1-Pyrroline-5-carboxylate. L-Glutamate 5-semialdehyde <=> (S)-1-Pyrroline-5-carboxylate + H2O (R03314). Non-enzymatic.
4) (S)-1-Pyrroline-5-carboxylate => L-Proline. L-Proline + NADP+ <=> (S)-1-Pyrroline-5-carboxylate + NADPH + H+ (R01251, EC 1.5.1.2). Catalysed by pyrroline-5-carboxylate reductase: proC (ADFLV_0732).

Arginine biosynthesis, ornithine => arginine (module M00844, complete in this genome):
1) Carbamoyl phosphate + L-Ornithine => L-Citrulline. Carbamoyl phosphate + L-Ornithine <=> Orthophosphate + L-Citrulline (R01398, EC 2.1.3.3). Catalysed by ornithine carbamoyltransferase: argF (ADFLV_1627).
2) L-Citrulline + L-Aspartate => N-(L-Arginino)succinate. ATP + L-Citrulline + L-Aspartate <=> AMP + Diphosphate + N-(L-Arginino)succinate (R01954, EC 6.3.4.5). Catalysed by argininosuccinate synthase: argG (ADFLV_1661).
3) N-(L-Arginino)succinate => L-Arginine + Fumarate. N-(L-Arginino)succinate <=> Fumarate + L-Arginine (R01086, EC 4.3.2.1). Catalysed by argininosuccinate lyase: argH (ADFLV_0774).

Cysteine biosynthesis, serine => cysteine (module M00021, complete in this genome):
1) L-Serine => O-Acetyl-L-serine. L-Serine + Acetyl-CoA <=> O-Acetyl-L-serine + CoA (R00586, EC 2.3.1.30). Catalysed by serine O-acetyltransferase: cysE (ADFLV_1177).
2) O-Acetyl-L-serine + Hydrogen sulfide => L-Cysteine. O-Acetyl-L-serine + Hydrogen sulfide <=> L-Cysteine + Acetate (R00897, EC 2.5.1.47). Catalysed by cysteine synthase: cysK (ADFLV_2961).

Tyrosine biosynthesis, chorismate => HPP => tyrosine (module M00025, partly present):
1) Chorismate <=> Prephenate (R01715, EC 5.4.99.5). Catalysed by chorismate mutase / prephenate dehydratase: ADFLV_2545, pheA (ADFLV_2729).
2) Prephenate => 3-(4-Hydroxyphenyl)pyruvate. Prephenate + NAD+ <=> 3-(4-Hydroxyphenyl)pyruvate + CO2 + NADH + H+ (R01728, EC 1.3.1.12). Catalysed by prephenate dehydrogenase: tyrA (ADFLV_1571).
3) 3-(4-Hydroxyphenyl)pyruvate => L-Tyrosine. L-Tyrosine + 2-Oxoglutarate <=> 3-(4-Hydroxyphenyl)pyruvate + L-Glutamate (R00734, EC 2.6.1.1, 2.6.1.9). Catalysed by aspartate aminotransferase: aspB (ADFLV_1089); histidinol-phosphate aminotransferase: hisC.

Isoleucine biosynthesis, pyruvate => 2-oxobutanoate (module M00535, partly present):
1) Pyruvate => (R)-2-Methylmalate. Reaction R07399. No gene is listed for this step.
2) (R)-2-Methylmalate => 2-Methylmaleate. (R)-2-Methylmalate <=> 2-Methylmaleate + H2O (R03896, EC 4.2.1.35). Catalysed by 3-isopropylmalate/(R)-2-methylmalate dehydratase large subunit: leuC (ADFLV_0259); 3-isopropylmalate/(R)-2-methylmalate dehydratase small subunit: leuD (ADFLV_1871).
3) 2-Methylmaleate => D-erythro-3-Methylmalate. 2-Methylmaleate + H2O <=> D-erythro-3-Methylmalate (R03898, EC 4.2.1.35). Catalysed by 3-isopropylmalate/(R)-2-methylmalate dehydratase large subunit: leuC; 3-isopropylmalate/(R)-2-methylmalate dehydratase small subunit: leuD.
4) D-erythro-3-Methylmalate => 2-Oxobutanoate. 2-Oxobutanoate + CO2 + NADH + H+ <=> D-erythro-3-Methylmalate + NAD+ (R00994, EC 1.1.1.85). Catalysed by 3-isopropylmalate dehydrogenase: leuB1 (ADFLV_1827), leuB2 (ADFLV_2574).

Serine biosynthesis, glycerate-3P => serine (module M00020, partly present):
1) 3-Phospho-D-glycerate <=> 3-Phosphonooxypyruvate. 3-Phospho-D-glycerate + NAD+ <=> 3-Phosphonooxypyruvate + NADH + H+ (R01513, EC 1.1.1.95). Catalysed by D-3-phosphoglycerate dehydrogenase / 2-oxoglutarate reductase: serA (ADFLV_2672).
2) 3-Phosphonooxypyruvate <=> O-Phospho-L-serine. Reaction R04173. No gene is listed for this step.
3) O-Phospho-L-serine => L-Serine. O-Phospho-L-serine + H2O <=> L-Serine + Orthophosphate (R00582, EC 3.1.3.3). Catalysed by phosphoserine phosphatase: serB (ADFLV_0371).

Further reactions:
- L-Threonine => 2-Oxobutanoate. L-Threonine <=> 2-Oxobutanoate + Ammonia (R00996, EC 4.3.1.19). Catalysed by threonine dehydratase: ilvA (ADFLV_2646).
- L-Methionine => S-Adenosyl-L-methionine. Orthophosphate + Diphosphate + S-Adenosyl-L-methionine <=> ATP + L-Methionine + H2O (R00177, EC 2.5.1.6). Catalysed by S-adenosylmethionine synthetase: metK (ADFLV_0598).
- S-Ribosyl-L-homocysteine => L-Homocysteine. S-Ribosyl-L-homocysteine <=> (S)-4,5-Dihydroxypentane-2,3-dione + L-Homocysteine (R01291, EC 4.4.1.21). Catalysed by S-ribosylhomocysteine lyase: luxS (ADFLV_0224).
- O-Phospho-L-homoserine => L-Threonine. O-Phospho-L-homoserine + H2O <=> L-Threonine + Orthophosphate (R01466, EC 4.2.3.1). Catalysed by threonine synthase: thrC (ADFLV_2651).
- D-Fructose 1,6-bisphosphate <=> D-Glyceraldehyde 3-phosphate. D-Fructose 1,6-bisphosphate <=> Glycerone phosphate + D-Glyceraldehyde 3-phosphate (R01068, EC 4.1.2.13). Catalysed by fructose-bisphosphate aldolase, class II: fbaA (ADFLV_0514).
- Prephenate => Phenylpyruvate. Prephenate <=> Phenylpyruvate + H2O + CO2 (R01373, EC 4.2.1.51). Catalysed by chorismate mutase / prephenate dehydratase: ADFLV_2545, pheA.
- Phenylpyruvate => L-Phenylalanine. L-Phenylalanine + 2-Oxoglutarate <=> Phenylpyruvate + L-Glutamate (R00694, EC 2.6.1.1, 2.6.1.9). Catalysed by aspartate aminotransferase: aspB; histidinol-phosphate aminotransferase: hisC.
- L-Arogenate => L-Phenylalanine. L-Arogenate <=> L-Phenylalanine + H2O + CO2 (R00691, EC 4.2.1.51). Catalysed by chorismate mutase / prephenate dehydratase: ADFLV_2545, pheA.
- D-Ribose 5-phosphate => 5-Phospho-alpha-D-ribose 1-diphosphate. ATP + D-Ribose 5-phosphate <=> AMP + 5-Phospho-alpha-D-ribose 1-diphosphate (R01049, EC 2.7.6.1). Catalysed by ribose-phosphate pyrophosphokinase: prs (ADFLV_0629).
- L-Aspartate 4-semialdehyde => L-2,4-Diaminobutanoate. L-Glutamate + L-Aspartate 4-semialdehyde <=> 2-Oxoglutarate + L-2,4-Diaminobutanoate (R06977, EC 2.6.1.76). Catalysed by diaminobutyrate-2-oxoglutarate transaminase: ectB (ADFLV_2191).
- Pyruvate => Oxaloacetate. ATP + Pyruvate + HCO3- <=> ADP + Orthophosphate + Oxaloacetate (R00344, EC 6.4.1.1). Catalysed by pyruvate carboxylase subunit A: pycA (ADFLV_0749); pyruvate carboxylase subunit B: oadA1 (ADFLV_0303), oadA2 (ADFLV_1587).
- 3-Methyl-2-oxobutanoic acid => alpha-Isopropylmalate. alpha-Isopropylmalate + CoA <=> Acetyl-CoA + 3-Methyl-2-oxobutanoic acid + H2O (R01213, EC 2.3.3.13). Catalysed by 2-isopropylmalate synthase: leuA (ADFLV_0608), leuAII (ADFLV_2099).
- alpha-Isopropylmalate => (2R,3S)-3-Isopropylmalate. (2R,3S)-3-Isopropylmalate <=> alpha-Isopropylmalate (R10170, EC 4.2.1.33). Catalysed by 3-isopropylmalate/(R)-2-methylmalate dehydratase large subunit: leuC; 3-isopropylmalate/(R)-2-methylmalate dehydratase small subunit: leuD.
- (2R,3S)-3-Isopropylmalate => 4-Methyl-2-oxopentanoate. (2R,3S)-3-Isopropylmalate + NAD+ <=> 4-Methyl-2-oxopentanoate + CO2 + NADH + H+ (R10052, EC 1.1.1.85). Catalysed by 3-isopropylmalate dehydrogenase: leuB1, leuB2.
- L-Aspartate <=> Oxaloacetate. L-Aspartate + 2-Oxoglutarate <=> Oxaloacetate + L-Glutamate (R00355, EC 2.6.1.1). Catalysed by aspartate aminotransferase: aspB.
- L-Aspartate => L-Asparagine. ATP + L-Aspartate + L-Glutamine + H2O <=> AMP + Diphosphate + L-Asparagine + L-Glutamate (R00578, EC 6.3.5.4). Catalysed by asparagine synthase (glutamine-hydrolysing): asnBII (ADFLV_0127).
- L-Glutamate => L-Glutamine. ATP + L-Glutamate + Ammonia <=> ADP + Orthophosphate + L-Glutamine (R00253, EC 6.3.1.2). Catalysed by glutamine synthetase: glnA (ADFLV_2597).
- L-Glutamine => L-Glutamate. 2 L-Glutamate + NADP+ <=> L-Glutamine + 2-Oxoglutarate + NADPH + H+ (R00114, EC 1.4.1.13). Catalysed by glutamate synthase (NADPH) large chain: gltB (ADFLV_2397); glutamate synthase (NADPH) small chain: gltD (ADFLV_2396).
- Glycine <=> L-Serine. 5,10-Methylenetetrahydrofolate + Glycine + H2O <=> Tetrahydrofolate + L-Serine (R00945, EC 2.1.2.1). Catalysed by glycine hydroxymethyltransferase: glyA1 (ADFLV_0806), glyA2 (ADFLV_1995), glyA3 (ADFLV_2014).
- L-Serine => Pyruvate. L-Serine <=> Pyruvate + Ammonia (R00220, EC 4.3.1.19). Catalysed by threonine dehydratase: ilvA.
- (S)-1-Pyrroline-5-carboxylate => L-Proline. L-Proline + NAD+ <=> (S)-1-Pyrroline-5-carboxylate + NADH + H+ (R01248, EC 1.5.1.2). Catalysed by pyrroline-5-carboxylate reductase: proC.
- O-Phospho-L-serine => L-Cysteine. O-Phospho-L-serine + Hydrogen sulfide <=> L-Cysteine + Orthophosphate (R07274, EC 2.5.1.47). Catalysed by cysteine synthase: cysK.
- L-Histidinol => L-Histidine. L-Histidinol + 2 NAD+ + H2O <=> L-Histidine + 2 NADH + 2 H+ (R01158, EC 1.1.1.23). Catalysed by histidinol dehydrogenase: hisD.
- L-Leucine <=> 4-Methyl-2-oxopentanoate. L-Leucine + 2-Oxoglutarate <=> 4-Methyl-2-oxopentanoate + L-Glutamate (R01090, EC 2.6.1.42). Catalysed by branched-chain amino acid aminotransferase: ilvE.

Modules complete in this genome:
- Valine/isoleucine biosynthesis, pyruvate => valine / 2-oxobutanoate => isoleucine (M00019)
- Cysteine biosynthesis, serine => cysteine (M00021)
- Shikimate pathway, phosphoenolpyruvate + erythrose-4P => chorismate (M00022)
- Tryptophan biosynthesis, chorismate => tryptophan (M00023)
- Histidine biosynthesis, PRPP => histidine (M00026)
- Ornithine biosynthesis, glutamate => ornithine (M00028)
- Ectoine biosynthesis, aspartate => ectoine (M00033)
- Citrate cycle, first carbon oxidation, oxaloacetate => 2-oxoglutarate (M00010)
- Glycolysis, core module involving three-carbon compounds (M00002)
- PRPP biosynthesis, ribose-5P => PRPP (M00005)
- Pentose phosphate pathway, non-oxidative phase, fructose-6P => ribose-5P (M00007)
- Proline biosynthesis, glutamate => proline (M00015)
- Lysine biosynthesis, succinyl-DAP pathway, aspartate => lysine (M00016)
- Methionine biosynthesis, aspartate => homoserine => methionine (M00017)
- Threonine biosynthesis, aspartate => homoserine => threonine (M00018)
- Isoleucine biosynthesis, threonine => 2-oxobutanoate => isoleucine (M00570)
- Leucine biosynthesis, 2-oxoisovalerate => 2-oxoisocaproate (M00432)
- Arginine biosynthesis, ornithine => arginine (M00844)
